One subsystem of P3_B12 (Mvgnu/glyclact), a genome-scale metabolic model of an organism or community that the file does not name: 81 reactions and 59 genes.
The model file names no subsystems; reactions are grouped by the subsystem or pathway that their identifiers have in BiGG, VMH, KEGG or MetaCyc, so a group may be only a fragment of its pathway.

1. S-Propane-1,2-diol facilitated transport
   (S)-Propane-1,2-diol [extracellular space] <-> (S)-Propane-1,2-diol [cytosol]
   MetaNetX MNXR94684

2. Alpha-amylase
   1,4-alpha-D-glucan -> Maltohexaose  (cytosol)
   Genes: FGFGBCHD_01265
   MetaNetX MNXR95153

3. Maltodextrin glucosidase (maltohexaose), EC 3.2.1.20
   H2O + Maltohexaose -> D-Glucose + Maltopentaose  (cytosol)
   Genes: FGFGBCHD_01888
   MetaNetX MNXR101622

4. Xylose isomerase, EC 5.3.1.5
   D-Glucose <-> D-Fructose  (cytosol)
   Genes: FGFGBCHD_01436
   Rhea 28546, 28547; KEGG R00307; MetaNetX MNXR105254

5. Hexokinase (D-fructose:ATP), EC 2.7.1.1, 2.7.1.4
   ATP + D-Fructose -> ADP + D-Fructose 6-phosphate + H+  (cytosol)
   Genes: FGFGBCHD_01457
   KEGG R00867; MetaNetX MNXR100614

6. D-fructose 6-phosphate phosphatase
   D-Fructose 6-phosphate + H2O -> D-Fructose + Phosphate  (cytosol)
   Genes: FGFGBCHD_00701 or FGFGBCHD_01204
   MetaNetX MNXR99077

7. Mannitol-1-phosphate 5-dehydrogenase, EC 1.1.1.17
   D-Mannitol 1-phosphate + NAD+ <-> D-Fructose 6-phosphate + H+ + NADH  (cytosol)
   Genes: FGFGBCHD_00033
   Rhea 19661, 19662; KEGG R02703; MetaNetX MNXR101311

8. Mannose-6-phosphate isomerase, EC 5.3.1.8
   D-Mannose 6-phosphate <-> D-Fructose 6-phosphate  (cytosol)
   Genes: FGFGBCHD_01568
   KEGG R01819; MetaNetX MNXR101382

9. Sorbitol-6-phosphate dehydrogenase, EC 1.1.1.140
   NAD+ + D-Sorbitol 6-phosphate <-> D-Fructose 6-phosphate + H+ + NADH  (cytosol)
   Rhea 19837, 19838; KEGG R05607; MetaNetX MNXR104285

10. Maltodextrin glucosidase (maltopentaose), EC 3.2.1.20, 3.2.1.74
   H2O + Maltopentaose -> D-Glucose + Maltotetraose  (cytosol)
   Genes: FGFGBCHD_01888
   MetaNetX MNXR101621

11. Maltodextrin glucosidase (maltotetraose)
   H2O + Maltotetraose -> D-Glucose + Maltotriose  (cytosol)
   Genes: FGFGBCHD_01888 or FGFGBCHD_02473
   MetaNetX MNXR101620

12. Maltodextrin glucosidase (maltotriose), EC 3.2.1.20
   H2O + Maltotriose -> D-Glucose + Maltose  (cytosol)
   Genes: FGFGBCHD_01888 or FGFGBCHD_02473
   MetaNetX MNXR101619

13. Maltose trehalose isomerase, EC 5.4.99.16
   Trehalose <-> Maltose  (cytosol)
   Rhea 15145, 15146; KEGG R01557, R06218; MetaNetX MNXR101757

14. Arbutin 6-phosphate glucohydrolase, EC 3.2.1.86
   Arbutin 6-phosphate + H2O -> D-Glucose 6-phosphate + Hydroquinone  (cytosol)
   Genes: FGFGBCHD_00480 or FGFGBCHD_01485
   MetaNetX MNXR95165

15. Phosphoglucomutase, EC 5.4.2.2, 5.4.2.5, 5.4.2.8
   D-Glucose 1-phosphate <-> D-Glucose 6-phosphate  (cytosol)
   Genes: FGFGBCHD_00489 or FGFGBCHD_01594
   KEGG R08639; MetaNetX MNXR102548

16. N-acetylmuramate 6-phosphate hydrolase, EC 4.2.1.126
   N-acetylmuramate 6-phosphate + H2O -> N-Acetyl-D-glucosamine 6-phosphate + D-Lactate  (cytosol)
   Genes: FGFGBCHD_00646
   Rhea 26410, 26411; KEGG R08555; MetaNetX MNXR95273

17. N-acetylglucosamine-6-phosphate deacetylase, EC 3.5.1.25
   N-Acetyl-D-glucosamine 6-phosphate + H2O -> Acetate + D-Glucosamine 6-phosphate  (cytosol)
   Genes: FGFGBCHD_01171
   Rhea 22936, 22937; KEGG R02059; MetaNetX MNXR95528

18. Glucosamine-6-phosphate deaminase, EC 3.5.99.6
   D-Glucosamine 6-phosphate + H2O -> D-Fructose 6-phosphate + Ammonium  (cytosol)
   Genes: FGFGBCHD_01372 or FGFGBCHD_02242
   KEGG R00765; MetaNetX MNXR99905

19. N-acetylmannosamine 6-phosphate epimerase, EC 5.1.3.9
   N-Acetyl-D-mannosamine 6-phosphate <-> N-Acetyl-D-glucosamine 6-phosphate  (cytosol)
   Genes: FGFGBCHD_00597
   Rhea 25257, 25258; KEGG R02087; MetaNetX MNXR95804

20. Alcohol dehydrogenase (glycerol), EC 1.1.1.21, 1.1.1.72
   D-Glyceraldehyde + H+ + NADH <-> Glycerol + NAD+  (cytosol)
   Genes: FGFGBCHD_01401
   Rhea 30027, 30028; KEGG R01036; MetaNetX MNXR95709

21. Glycerol dehydrogenase, EC 1.1.1.6
   Glycerol + NAD+ -> Dihydroxyacetone + H+ + NADH  (cytosol)
   Genes: FGFGBCHD_01392
   Rhea 13769, 13770; KEGG R01034; MetaNetX MNXR100326

22. Dihydroxyacetone phosphotransferase, EC 2.7.1.121
   Dihydroxyacetone + Phosphoenolpyruvate -> Dihydroxyacetone phosphate + Pyruvate  (cytosol)
   Genes: FGFGBCHD_00263 or (FGFGBCHD_00102 and FGFGBCHD_00103 and FGFGBCHD_00261 and FGFGBCHD_00264 and FGFGBCHD_00265)
   Rhea 18381, 18382; KEGG R01012; MetaNetX MNXR97364

23. Alkaline phosphatase, EC 3.1.3.1, 3.1.3.2
   Dihydroxyacetone phosphate + H2O -> Dihydroxyacetone + Phosphate  (cytosol)
   Genes: FGFGBCHD_01622
   Rhea 51728, 51729; KEGG R01010; MetaNetX MNXR95764

24. Glycerol-3-phosphate dehydrogenase (NADP), EC 1.1.1.94
   Glycerol 3-phosphate + NADP+ <-> Dihydroxyacetone phosphate + H+ + NADPH  (cytosol)
   Genes: FGFGBCHD_01168
   Rhea 11096, 11097; KEGG R00844; MetaNetX MNXR99877

25. Tagatose-bisphosphate aldolase, EC 4.1.2.40
   D-Tagatose 1,6-biphosphate <-> Dihydroxyacetone phosphate + Glyceraldehyde 3-phosphate  (cytosol)
   Rhea 22948, 22949; KEGG R01069; MetaNetX MNXR104798

26. 2-dehydro-3-deoxy-D-arabinonate Aldolase
   2-dehydro-3-deoxy-D-arabinonate <-> Glycolaldehyde + Pyruvate  (cytosol)

27. Glycerol kinase, EC 2.7.1.30
   ATP + Glycerol -> ADP + Glycerol 3-phosphate + H+  (cytosol)
   Genes: FGFGBCHD_01107 or FGFGBCHD_01270
   Rhea 21644, 21645; KEGG R00847; MetaNetX MNXR100348

28. Glycerol-3-phosphatase, EC 3.1.3.2, 3.1.3.21
   Glycerol 3-phosphate + H2O -> Glycerol + Phosphate  (cytosol)
   Genes: FGFGBCHD_01204 or FGFGBCHD_02135
   KEGG R00841; MetaNetX MNXR99894

29. L-ascorbate 6-phosphate lactonase, EC 3.1.1.-
   L-ascorbate-6-phosphate + H2O -> 3-keto-L-gulonate-6-phosphate + H+  (cytosol)
   Rhea 28803, 28804; KEGG R07677; MetaNetX MNXR138067

30. 3-keto-L-gulonate 6-phosphate decarboxylase, EC 4.1.1.85
   3-keto-L-gulonate-6-phosphate + H+ -> CO2 + L-Xylulose 5-phosphate  (cytosol)
   Rhea 14353, 14354; KEGG R07125; MetaNetX MNXR100935

31. L-xylulose 5-phosphate 3-epimerase, EC 5.-.-.-, 5.1.3.22
   L-Xylulose 5-phosphate -> L-Ribulose 5-phosphate  (cytosol)
   Rhea 18497, 18498; KEGG R03244; MetaNetX MNXR105224

32. L-ribulose-phosphate 4-epimerase, EC 5.1.3.4
   L-Ribulose 5-phosphate <-> D-Xylulose 5-phosphate  (cytosol)
   Rhea 22368, 22369; KEGG R05850; MetaNetX MNXR103434

33. 6-phospho-beta-glucosidase
   6-Phospho-beta-D-glucosyl-(1,4)-D-glucose + H2O -> D-Glucose 6-phosphate + D-Glucose  (cytosol)
   Genes: FGFGBCHD_00480 or FGFGBCHD_01485 or FGFGBCHD_01518
   MetaNetX MNXR96242

34. 2,5-diketo-D-gluconate reductase
   2,5-diketo-D-gluconate + H+ + NADPH -> 2-Dehydro-L-gulonate + NADP+  (cytosol)
   Genes: FGFGBCHD_02291
   MetaNetX MNXR97489

35. 2-Dehydro-L-gulonate reductase to gluconate (NADH)
   2-Dehydro-L-gulonate + H+ + NADH -> D-Gluconate + NAD+  (cytosol)
   MetaNetX MNXR94785

36. Deoxyribokinase, EC 2.7.1.15
   ATP + Deoxyribose -> 2-Deoxy-D-ribose 5-phosphate + ADP + H+  (cytosol)
   Genes: FGFGBCHD_00892
   KEGG R02750; MetaNetX MNXR97781

37. Deoxyribose-phosphate aldolase, EC 4.1.2.4
   2-Deoxy-D-ribose 5-phosphate -> Acetaldehyde + Glyceraldehyde 3-phosphate  (cytosol)
   Genes: FGFGBCHD_01118
   Rhea 12821, 12822; KEGG R01066; MetaNetX MNXR97787

38. Aldehyde dehydrogenase (acetaldehyde, NADP), EC 1.2.1.-, 1.2.1.4, 1.2.1.5
   Acetaldehyde + H2O + NADP+ -> Acetate + 2 H+ + NADPH  (cytosol)
   Genes: FGFGBCHD_00058
   Rhea 25298, 25299; KEGG R00711; MetaNetX MNXR95750

39. Phosphopentomutase 2 (deoxyribose), EC 5.4.2.7
   2-Deoxy-D-ribose 1-phosphate <-> 2-Deoxy-D-ribose 5-phosphate  (cytosol)
   Genes: FGFGBCHD_00790
   Rhea 25205, 25206; KEGG R02749; MetaNetX MNXR103116

40. D-xylonate dehydratase
   D-Xylonate <-> 2-dehydro-3-deoxy-D-arabinonate + H2O  (cytosol)

41. D-fructose 1-phosphate phosphatase
   D-Fructose 1-phosphate + H2O -> D-Fructose + Phosphate  (cytosol)
   Genes: FGFGBCHD_00701 or FGFGBCHD_01204

42. Beta-fructofuranosidase, EC 3.2.1.26
   H2O + Sucrose 6-phosphate -> D-Fructose + D-Glucose 6-phosphate  (cytosol)
   Genes: FGFGBCHD_01991
   KEGG R03921; MetaNetX MNXR99590

43. Fructose-1-phosphate kinase, EC 2.7.1.56
   ATP + D-Fructose 1-phosphate -> ADP + D-Fructose 1,6-bisphosphate + H+  (cytosol)
   Genes: FGFGBCHD_00761
   Rhea 14213, 14214; MetaNetX MNXR99652

44. A-galactosidase (melibiose), EC 3.2.1.22
   H2O + Melibiose -> D-Galactose + D-Glucose  (cytosol)
   Genes: FGFGBCHD_01888
   MetaNetX MNXR138470

45. Galactitol-1-phosphate dehydrogenase, EC 1.1.1.251
   Galactitol 1-phosphate + NAD+ <-> H+ + NADH + D-Tagatose 6-phosphate  (cytosol)
   Genes: FGFGBCHD_01345
   KEGG R05571; MetaNetX MNXR100275

46. Phosphofructokinase, EC 2.7.1.11, 2.7.1.144, 2.7.1.56
   ATP + D-Tagatose 6-phosphate -> ADP + H+ + D-Tagatose 1,6-biphosphate  (cytosol)
   Genes: FGFGBCHD_00761
   Rhea 12420, 12421; KEGG R03236; MetaNetX MNXR102509

47. Glucuronate isomerase (D-glucuronate), EC 5.3.1.12
   D-Glucuronate <-> D-Fructuronate  (cytosol)
   Genes: FGFGBCHD_02314
   Rhea 13049, 13050; KEGG R01482; MetaNetX MNXR100468

48. Mannonate oxidoreductase, EC 1.1.1.57
   D-Mannonate + NAD+ <-> D-Fructuronate + H+ + NADH  (cytosol)
   Genes: FGFGBCHD_02310
   Rhea 15729, 15730; KEGG R02454; MetaNetX MNXR101389

49. Glucuronate isomerase (D-galacturonate), EC 5.3.1.12
   D-Galacturonate <-> D-Tagaturonate  (cytosol)
   Genes: FGFGBCHD_02314
   KEGG R01983; MetaNetX MNXR100469

50. Hydroxypyruvate reductase (NADH), EC 1.1.1.26, 1.1.1.29, 1.1.1.81
   H+ + Hydroxypyruvate + NADH -> (R)-Glycerate + NAD+  (cytosol)
   Genes: FGFGBCHD_01828
   Rhea 17905, 17906; KEGG R01388; MetaNetX MNXR100325

51. Ketoinositol reductase
   2-Inosose + H+ + NADPH -> Myo-Inositol + NADP+  (cytosol)
   MetaNetX MNXR100838

52. B-galactosidase, EC 3.2.1.108, 3.2.1.23
   H2O + Lactose -> D-Galactose + D-Glucose  (cytosol)
   Genes: FGFGBCHD_01735
   Rhea 10076, 10077; KEGG R01100, R06114; MetaNetX MNXR101000

53. 2-O-alpha-mannosyl-6-phosphate-D-glycerate hydrolase, EC 3.2.1.170
   H2O + 2(alpha-D-Mannosyl-6-phosphate)-D-glycerate -> (R)-Glycerate + D-Mannose 6-phosphate  (cytosol)
   Genes: FGFGBCHD_01366
   KEGG R09645; MetaNetX MNXR101397

54. Mannose 6-phosphate phosphatase
   H2O + D-Mannose 6-phosphate -> D-Mannose + Phosphate  (cytosol)
   Genes: FGFGBCHD_00701 or FGFGBCHD_01204
   Rhea 28554, 28555; MetaNetX MNXR101671

55. Hexokinase (D-mannose:ATP), EC 2.7.1.1, 2.7.1.7
   ATP + D-Mannose -> ADP + H+ + D-Mannose 6-phosphate  (cytosol)
   Genes: FGFGBCHD_01456
   Rhea 11028, 11029; KEGG R01326; MetaNetX MNXR95795

56. Phosphomannomutase, EC 5.4.2.8
   D-Mannose 1-phosphate <-> D-Mannose 6-phosphate  (cytosol)
   Genes: FGFGBCHD_01857
   Rhea 11140, 11141; KEGG R01818; MetaNetX MNXR101729

57. Maltodextrin glucosidase (maltoheptaose), EC 3.2.1.20
   H2O + Maltoheptaose -> D-Glucose + Maltohexaose  (cytosol)
   Genes: FGFGBCHD_01888
   MetaNetX MNXR101623

58. D-mannonate hydrolyase, EC 4.2.1.8
   D-Mannonate -> 2-Dehydro-3-deoxy-D-gluconate + H2O  (cytosol)
   Genes: FGFGBCHD_02311
   Rhea 20097, 20098; KEGG R05606; MetaNetX MNXR138624

59. 2-dehydro-3-deoxygluconokinase, EC 2.7.1.178, 2.7.1.45
   2-Dehydro-3-deoxy-D-gluconate + ATP -> 2-Dehydro-3-deoxy-D-gluconate 6-phosphate + ADP + H+  (cytosol)
   Genes: FGFGBCHD_02315
   Rhea 14797, 14798; KEGG R01541; MetaNetX MNXR138209

60. 2-oxopent-4-enoate hydratase, EC 4.2.1.80
   H2O + 2-Oxopent-4-enoate -> 4-Hydroxy-2-oxopentanoate  (cytosol)
   Rhea 22580, 22581; MetaNetX MNXR126136

61. 4-hydroxy-2-oxopentanoate aldolase, EC 4.1.2.n4, 4.1.3.39
   4-Hydroxy-2-oxopentanoate -> Acetaldehyde + Pyruvate  (cytosol)
   KEGG R00750; MetaNetX MNXR100679

62. Phosphoglycolate phosphatase, EC 3.1.3.18
   2-Phosphoglycolate + H2O -> Glycolate + Phosphate  (cytosol)
   Genes: FGFGBCHD_01011 or FGFGBCHD_01594 or FGFGBCHD_02261
   Rhea 14369, 14370; KEGG R01334; MetaNetX MNXR102543

63. Glycolate oxidase
   Glycolate + Ubiquinone-8 -> Glyoxylate + Ubiquinol-8  (cytosol)
   Genes: FGFGBCHD_01264
   MetaNetX MNXR100339

64. Glycolate oxidase
   Glycolate + Menaquinone 8 -> Glyoxylate + Menaquinol 8  (cytosol)
   Genes: FGFGBCHD_01264
   MetaNetX MNXR100340

65. Glycolate oxidase
   2-Demethylmenaquinone 8 + Glycolate -> 2-Demethylmenaquinol 8 + Glyoxylate  (cytosol)
   Genes: FGFGBCHD_01264
   MetaNetX MNXR100341

66. Phosphopentomutase, EC 5.4.2.2, 5.4.2.7
   Alpha-D-Ribose 1-phosphate <-> Alpha-D-Ribose 5-phosphate  (cytosol)
   Genes: FGFGBCHD_00790
   MetaNetX MNXR103115

67. Ribose 5-phosphate phosphatase
   H2O + Alpha-D-Ribose 5-phosphate -> Phosphate + D-Ribose  (cytosol)
   Genes: FGFGBCHD_00701 or FGFGBCHD_01204 or FGFGBCHD_02135
   MetaNetX MNXR103410

68. Ribokinase, EC 2.7.1.15
   ATP + D-Ribose -> ADP + H+ + Alpha-D-Ribose 5-phosphate  (cytosol)
   Genes: FGFGBCHD_00892
   MetaNetX MNXR103431

69. Phosphate acetyltransferase, EC 2.3.1.222, 2.3.1.8
   Phosphate + Propanoyl-CoA -> CoA + Propanoyl phosphate  (cytosol)
   Rhea 28046, 28047; KEGG R00921; MetaNetX MNXR102416

70. Ribose 1-phosphokinase
   ATP + Alpha-D-Ribose 1-phosphate -> ADP + H+ + D-Ribose 1,5-bisphosphate  (cytosol)
   Rhea 29775, 29776; MetaNetX MNXR103408

71. Ribose-1,5-bisphosphokinase, EC 2.7.4.23
   ATP + D-Ribose 1,5-bisphosphate -> ADP + 5-Phospho-alpha-D-ribose 1-diphosphate  (cytosol)
   Rhea 20109, 20110; KEGG R06836; MetaNetX MNXR103407

72. Sucrose hydrolyzing enzyme, EC 2.4.1.10, 2.4.1.4, 2.4.1.9, 3.2.1.10, 3.2.1.20, 3.2.1.26, 3.2.1.48
   H2O + Sucrose -> D-Fructose + D-Glucose  (cytosol)
   Genes: FGFGBCHD_00933 or FGFGBCHD_01991
   KEGG R00801, R06087; MetaNetX MNXR104638

73. Trehalose-6-phosphate hydrolase, EC 3.2.1.122, 3.2.1.93
   H2O + Alpha,alpha'-Trehalose 6-phosphate -> D-Glucose 6-phosphate + D-Glucose  (cytosol)
   Genes: FGFGBCHD_00934 or FGFGBCHD_00936
   Rhea 23008, 23009; KEGG R00837, R06113; MetaNetX MNXR104925

74. UDPglucose 4-epimerase, EC 5.1.3.2
   UDPglucose <-> UDPgalactose  (cytosol)
   Genes: FGFGBCHD_01734
   Rhea 22168, 22169; KEGG R00291; MetaNetX MNXR143428

75. UDPglucose--hexose-1-phosphate uridylyltransferase, EC 2.7.7.12
   Alpha-D-Galactose 1-phosphate + UDPglucose <-> D-Glucose 1-phosphate + UDPgalactose  (cytosol)
   Genes: FGFGBCHD_01506
   Rhea 13989, 13990; KEGG R00955; MetaNetX MNXR143436

76. Xylose isomerase, EC 5.3.1.5
   D-Xylose <-> D-Xylulose  (cytosol)
   Genes: FGFGBCHD_01436
   Rhea 22816, 22817; KEGG R01432; MetaNetX MNXR105253

77. Xylulokinase, EC 2.7.1.17
   ATP + D-Xylulose -> ADP + H+ + D-Xylulose 5-phosphate  (cytosol)
   Genes: FGFGBCHD_01437
   Rhea 10964, 10965; KEGG R01639; MetaNetX MNXR105255

78. Gamma-glutamyl-gamma aminobutyric acid dehydrogenase, EC 1.2.1.-
   Gamma-glutamyl-gamma-butyraldehyde + H2O + NADP+ <-> Gamma-glutamyl-gamma aminobutyric acid + 2 H+ + NADPH  (cytosol)
   Rhea 28410, 28411; KEGG R07418; MetaNetX MNXR100113

79. Gamma-glutamyl-gamma-aminobutyric acid hydrolase, EC 3.5.1.94
   Gamma-glutamyl-gamma aminobutyric acid + H2O -> 4-Aminobutanoate + L-Glutamate  (cytosol)
   Genes: FGFGBCHD_02093
   Rhea 19737, 19738; KEGG R07419; MetaNetX MNXR100114

80. Gamma glutamyl putrescine synthase, EC 6.3.1.11
   ATP + L-Glutamate + Putrescine -> ADP + Gamma-glutamyl-putrescine + H+ + Phosphate  (cytosol)
   MetaNetX MNXR100132

81. Gamma glutamyl putrescine oxidase
   Gamma-glutamyl-putrescine + H2O + O2 -> Gamma-glutamyl-gamma-butyraldehyde + Hydrogen peroxide + Ammonium  (cytosol)
   MetaNetX MNXR100131

Subsystem: Alternate Carbon Metabolism